allOutput (diCenzo-GC/S_meliloti_pSymA_swapping): Terpenoid backbone biosynthesis
Organism: an organism or community that the file does not name
12 reactions and 6 genes.
The model file names no subsystems; reactions are grouped by the subsystem or pathway that their identifiers have in BiGG, VMH, KEGG or MetaCyc, so a group may be only a fragment of its pathway.

1. CTP: 2-C-Methyl-D-erythritol 4-phosphate cytidylyltransferase, EC 2.7.7.60
   CTP + 2-C-methyl-D-erythritol4-phosphate <-> PPi + 4--cytidine5-diphospho-2-C-methyl-D-erythritol  (cytosol)
   Genes: Annotated_BL225C.CDS.8226

2. ATP: 4-(Cytidine 5'-diphospho)-2-C-methyl-D-erythritol, EC 2.7.1.148
   ATP + 4--cytidine5-diphospho-2-C-methyl-D-erythritol <-> ADP + 2-phospho-4--cytidine5-diphospho-2-C-methyl-D-erythritol  (cytosol)
   Genes: Annotated_BL225C.CDS.7601

3. 2-Phospho-4-(cytidine 5'-diphospho)-2-C-methyl-D-erythritol, EC 4.6.1.12
   2-phospho-4--cytidine5-diphospho-2-C-methyl-D-erythritol <-> CMP + 2-C-methyl-D-erythritol2-4-cyclodiphosphate  (cytosol)
   Genes: Annotated_BL225C.CDS.8226

4. 1-Deoxy-D-xylulose-5-phosphate isomeroreductase, EC 1.1.1.267
   NADP + 2-C-methyl-D-erythritol4-phosphate <-> NADPH + H+ + 1-deoxy-D-xylulose5-phosphate  (cytosol)
   Genes: Annotated_BL225C.CDS.9950

5. isopentenyl-diphosphate:NAD(P)+ oxidoreductase, EC 1.17.1.2
   NADPH + H+ + 1-Hydroxy-2-methyl-2-butenyl 4-diphosphate -> NADP + H2O + Isopentenyldiphosphate  (cytosol)
   Genes: Annotated_BL225C.CDS.7670

6. Undecaprenyl diphosphate synthase, EC 2.5.1.31
   8 Isopentenyldiphosphate + Farnesyldiphosphate -> 8 PPi + Bactoprenyl diphosphate  (cytosol)
   Genes: Annotated_BL225C.CDS.8271

7. Hexaprenyl-pyrophosphate-synthase, EC 2.5.1.83
   3 Isopentenyldiphosphate + Farnesyldiphosphate -> 3 PPi + all-trans-Hexaprenyl diphosphate  (cytosol)
   Genes: unknown gene

8. Dimethylallyl-diphosphate:isopentenyl-diphosphate, EC 2.5.1.1
   Isopentenyldiphosphate + DMAPP -> PPi + Geranyldiphosphate  (cytosol)
   Genes: Annotated_BL225C.CDS.10174

9. Geranyl-diphosphate:isopentenyl-diphosphate geranyltrans-transferase, EC 2.5.1.10
   Isopentenyldiphosphate + Geranyldiphosphate -> PPi + Farnesyldiphosphate  (cytosol)
   Genes: Annotated_BL225C.CDS.10174

10. dimethyallyl diphosphate:NADP+ oxidoreductase, EC 1.17.1.2
   NADPH + H+ + 1-Hydroxy-2-methyl-2-butenyl 4-diphosphate -> NADP + H2O + DMAPP  (cytosol)
   Genes: Annotated_BL225C.CDS.7670

11. 1-hydroxy-2-methyl-2-(E)-butenyl 4-diphosphate reductase (dmpp), EC 1.17.1.2
   NADH + H+ + 1-Hydroxy-2-methyl-2-butenyl 4-diphosphate -> NAD + H2O + DMAPP  (cytosol)
   Genes: Annotated_BL225C.CDS.7670

12. 1-hydroxy-2-methyl-2-(E)-butenyl 4-diphosphate reductase (ipdp), EC 1.17.1.2
   NADH + H+ + 1-Hydroxy-2-methyl-2-butenyl 4-diphosphate -> NAD + H2O + Isopentenyldiphosphate  (cytosol)
   Genes: Annotated_BL225C.CDS.7670